Leaf220 (apachecolab/GEM-Generation-Pipeline): Starch and sucrose metabolism
Organism: an organism or community that the file does not name
8 reactions and 3 genes.

- H_2O + Sucrose 6-phosphate => D-Fructose + D-Glucose 6-phosphate in the cytosol. Beta-fructofuranosidase (EC 3.2.1.26), no gene assigned.
- H_2O + Maltose 6'-phosphate <=> D-Glucose 6-phosphate + D-Glucose in the cytosol. Maltose 6  phosphate glucosidase (EC 3.2.1.122), no gene assigned.
- D-Glucose 6-phosphate + UDPglucose => H+ + Alpha,alpha'-Trehalose 6-phosphate + UDP in the cytosol. Alpha,alpha-trehalose-phosphate synthase (UDP-forming) (EC 2.4.1.15), encoded by WP_055836528.1.
- H_2O + Alpha,alpha'-Trehalose 6-phosphate => Phosphate + Trehalose in the cytosol. Trehalose-phosphatase (EC 3.1.3.12), encoded by WP_055836532.1.
- Trehalose <=> Maltose in the cytosol. Maltose trehalose isomerase (EC 5.4.99.16), no gene assigned.
- Maltose + Maltotriose => D-Glucose + Maltotetraose in the cytosol. Amylomaltase (maltotriose) (EC 2.4.1.25), no gene assigned.
- H_2O + Trehalose => 2 D-Glucose in the cytosol. Alpha,alpha-trehalase (EC 3.2.1.28), encoded by WP_055843059.1.
- H_2O + Trehalose => 2 D-Glucose in the periplasm. Alpha,alpha-trehalase (periplasm) (EC 3.2.1.28), no gene assigned.